One subsystem of 699037.5 (emmamglass/PATHGENN), a genome-scale metabolic model of Clostridioides difficile M68: 4 reactions and 4 genes.
The model file names no subsystems; reactions are grouped by the subsystem or pathway that their identifiers have in BiGG, VMH, KEGG or MetaCyc, so a group may be only a fragment of its pathway.
Identifiers like psyt:DSAG12_01122 are KEGG genes, often of other species, which seem to stand in for this genome's matching genes.

1. Propanoyl-Coa:(Acceptor) 2,3-Oxidoreductase, EC 1.3.99.3
   FADH2 + Acrylyl-CoA -> FAD + Propionyl-CoA  (cytosol)
   Genes: psyt:DSAG12_01122

2. 3-aminopropanal:NAD+ oxidoreductase, EC 1.2.1.-, 1.2.1.19, 1.2.1.3
   3-Aminopropanal + H2O + NAD <-> NADH + 2 H+ + beta-Alanine  (cytosol)
   Genes: cdc:CD196_2070

3. Pantoate:Beta-Alanine Ligase (Amp-Forming), EC 6.3.2.1
   beta-Alanine + Pantoate + ATP -> PAN + PPi + AMP + 2 H+  (cytosol)
   Genes: cdf:CD630_15120

4. 3-Aminopropanoate:2-oxoglutarate aminotransferase, EC 2.6.1.19, 2.6.1.55
   2-Oxoglutarate + beta-Alanine <-> L-Glutamate + 3-Oxopropanoate  (cytosol)
   Genes: cdf:CD630_21580

Genes: cdf:CD630_15120, psyt:DSAG12_01122, cdc:CD196_2070, cdf:CD630_21580

Subsystem: beta-Alanine metabolism